Glycerolipid and Glycerophospholipid Metabolism (Bacteria) in an organism or community that the file does not name
Subsystem of 2016_01_18_meoh_models (marichards/methanococcus), a genome-scale metabolic model of an organism or community that the file does not name. It holds 30 reactions and 5 genes.

1. isohexadecanoyl-phosphatidate cytidylyltransferase (rxn10225[c0]), EC 2.7.7.41
   1,2-diisohexadecanoyl-sn-glycerol 3-phosphate + CTP ⇌ CDP-1,2-diisohexadecanoylglycerol + PPi  (cytosol)
   Genes: mmp1698

2. isohexadecanoyl-CDPdiacylglycerol-serine O-phosphatidyltransferase (rxn10231[c0]), EC 2.7.8.8
   L-Serine + CDP-1,2-diisohexadecanoylglycerol → H+ + CMP + Diisohexadecanoylphosphatidylserine  (cytosol)
   Genes: mmp1171

3. CDP-diacylglycerol synthetase (n-C18:0) (rxn08311[c0]), EC 2.7.7.41
   CTP + 1,2-dioctadecanoyl-sn-glycerol 3-phosphate ⇌ PPi + CDP-1,2-dioctadecanoylglycerol  (cytosol)
   Genes: mmp1698

4. Phosphatidylserine syntase (n-C18:0) (rxn09210[c0]), EC 2.7.8.8
   L-Serine + CDP-1,2-dioctadecanoylglycerol → H+ + CMP + phosphatidylserine dioctadecanoyl  (cytosol)
   Genes: mmp1171

5. anteisoheptadecanoyl-phosphatidate cytidylyltransferase (rxn10221[c0]), EC 2.7.7.41
   CTP + 1,2-dianteisoheptadecanoyl-sn-glycerol 3-phosphate ⇌ PPi + CDP-1,2-dianteisoheptadecanoylglycerol  (cytosol)
   Genes: mmp1698

6. anteisoheptadecanoyl-CDPdiacylglycerol-serine O-phosphatidyltransferase (rxn10227[c0]), EC 2.7.8.8
   L-Serine + CDP-1,2-dianteisoheptadecanoylglycerol → H+ + CMP + Dianteisoheptadecanoylphosphatidylserine  (cytosol)
   Genes: mmp1171

7. CDP-diacylglycerol synthetase (n-C14:1) (rxn08308[c0]), EC 2.7.7.41
   CTP + 1,2-ditetradec-7-enoyl-sn-glycerol 3-phosphate ⇌ PPi + CDP-1,2-ditetradec-7-enoylglycerol  (cytosol)
   Genes: mmp1698

8. Phosphatidylserine syntase (n-C14:1) (rxn09207[c0]), EC 2.7.8.8
   L-Serine + CDP-1,2-ditetradec-7-enoylglycerol → H+ + CMP + phosphatidylserine ditetradec-7-enoyl  (cytosol)
   Genes: mmp1171

9. CDP-diacylglycerol synthetase (n-C16:0) (rxn08309[c0]), EC 2.7.7.41
   CTP + 1,2-dihexadecanoyl-sn-glycerol 3-phosphate ⇌ PPi + CDP-1,2-dihexadecanoylglycerol  (cytosol)
   Genes: mmp1698

10. Phosphatidylserine syntase (n-C16:0) (rxn09208[c0]), EC 2.7.8.8
   L-Serine + CDP-1,2-dihexadecanoylglycerol → H+ + CMP + phosphatidylserine dihexadecanoyl  (cytosol)
   Genes: mmp1171

11. CDP-diacylglycerol synthetase (n-C18:1) (rxn08312[c0]), EC 2.7.7.41
   CTP + 1,2-dioctadec-11-enoyl-sn-glycerol 3-phosphate ⇌ PPi + CDP-1,2-dioctadec-11-enoylglycerol  (cytosol)
   Genes: mmp1698

12. Phosphatidylserine syntase (n-C18:1) (rxn09211[c0]), EC 2.7.8.8
   L-Serine + CDP-1,2-dioctadec-11-enoylglycerol → H+ + CMP + phosphatidylserine dioctadec-11-enoyl  (cytosol)
   Genes: mmp1171

13. Glycerol:NAD+ oxidoreductase (rxn00763[c0]), EC 1.1.1.1, 1.1.1.2, 1.1.1.21, 1.1.1.72
   NAD + Glycerol ⇌ H+ + NADH + D-Glyceraldehyde  (cytosol)
   Genes: mmp0802

14. isotetradecanoyl-phosphatidate cytidylyltransferase (rxn10222[c0]), EC 2.7.7.41
   CTP + 1,2-diisotetradecanoyl-sn-glycerol 3-phosphate ⇌ PPi + CDP-1,2-diisotetradecanoylglycerol  (cytosol)
   Genes: mmp1698

15. isotetradecanoyl-CDPdiacylglycerol-serine O-phosphatidyltransferase (rxn10228[c0]), EC 2.7.8.8
   L-Serine + CDP-1,2-diisotetradecanoylglycerol → H+ + CMP + Diisotetradecanoylphosphatidylserine  (cytosol)
   Genes: mmp1171

16. CDP-diacylglycerol synthetase (n-C14:0) (rxn08307[c0]), EC 2.7.7.41
   CTP + 1,2-ditetradecanoyl-sn-glycerol 3-phosphate ⇌ PPi + CDP-1,2-ditetradecanoylglycerol  (cytosol)
   Genes: mmp1698

17. Phosphatidylserine syntase (n-C14:0) (rxn09206[c0]), EC 2.7.8.8
   L-Serine + CDP-1,2-ditetradecanoylglycerol → H+ + CMP + phosphatidylserine ditetradecanoyl  (cytosol)
   Genes: mmp1171

18. isopentadecanoyl-phosphatidate cytidylyltransferase (rxn10223[c0]), EC 2.7.7.41
   CTP + 1,2-diisopentadecanoyl-sn-glycerol 3-phosphate ⇌ PPi + CDP-1,2-diisopentadecanoylglycerol  (cytosol)
   Genes: mmp1698

19. isopentadecanoyl-CDPdiacylglycerol-serine O-phosphatidyltransferase (rxn10229[c0]), EC 2.7.8.8
   L-Serine + CDP-1,2-diisopentadecanoylglycerol → H+ + CMP + Diisopentadecanoylphosphatidylserine  (cytosol)
   Genes: mmp1171

20. Ethanol:NAD+ oxidoreductase (rxn00543[c0]), EC 1.1.1.1, 1.1.1.71
   NAD + Ethanol ⇌ H+ + NADH + Acetaldehyde  (cytosol)
   Genes: mmp0802

21. CDP-diacylglycerol synthetase (n-C12:0) (rxn08306[c0]), EC 2.7.7.41
   CTP + 1,2-didodecanoyl-sn-glycerol 3-phosphate ⇌ PPi + CDP-1,2-didodecanoylglycerol  (cytosol)
   Genes: mmp1698

22. Phosphatidylserine syntase (n-C12:0) (rxn09205[c0]), EC 2.7.8.8
   L-Serine + CDP-1,2-didodecanoylglycerol → H+ + CMP + phosphatidylserine didodecanoyl  (cytosol)
   Genes: mmp1171

23. anteisopentadecanoyl-phosphatidate cytidylyltransferase (rxn10224[c0]), EC 2.7.7.41
   CTP + 1,2-dianteisopentadecanoyl-sn-glycerol 3-phosphate ⇌ CDP-1,2-dianteisopentadecanoylglycerol + PPi  (cytosol)
   Genes: mmp1698

24. anteisopentadecanoyl-CDPdiacylglycerol-serine O-phosphatidyltransferase (rxn10230[c0]), EC 2.7.8.8
   L-Serine + CDP-1,2-dianteisopentadecanoylglycerol → H+ + Dianteisopentadecanoylphosphatidylserine + CMP  (cytosol)
   Genes: mmp1171

25. CDP-diacylglycerol synthetase (n-C16:1) (rxn08310[c0]), EC 2.7.7.41
   CTP + 1,2-dihexadec-9-enoyl-sn-glycerol 3-phosphate ⇌ PPi + CDP-1,2-dihexadec-9-enoylglycerol  (cytosol)
   Genes: mmp1698

26. Phosphatidylserine syntase (n-C16:1) (rxn09209[c0]), EC 2.7.8.8
   L-Serine + CDP-1,2-dihexadec-9-enoylglycerol → H+ + CMP + phosphatidylserine dihexadec-9-enoyl  (cytosol)
   Genes: mmp1171

27. D-Glyceraldehyde-3-phosphate ketol-isomerase (rxn00747[c0]), EC 5.3.1.1
   Glyceraldehyde3-phosphate ⇌ Glycerone-phosphate  (cytosol)
   Genes: mmp0687

28. isoheptadecanoyl-phosphatidate cytidylyltransferase (rxn10220[c0]), EC 2.7.7.41
   CTP + 1,2-diisoheptadecanoyl-sn-glycerol 3-phosphate ⇌ PPi + CDP-1,2-diisoheptadecanoylglycerol  (cytosol)
   Genes: mmp1698

29. isoheptadecanoyl-CDPdiacylglycerol-serine O-phosphatidyltransferase (rxn10226[c0]), EC 2.7.8.8
   L-Serine + CDP-1,2-diisoheptadecanoylglycerol → H+ + CMP + Diisoheptadecanoylphosphatidylserine  (cytosol)
   Genes: mmp1171

30. aldehyde dehydrogenase (aminoacetaldehyde, NAD) (rxn05735[c0])
   H2O + NAD + Aminoacetaldehyde → 2 H+ + NADH + Glycine  (cytosol)
   Genes: mmp1487

Genes: mmp1171, mmp1698, mmp0802, mmp0687, mmp1487